Transport, Inner Membrane in an organism or community that the file does not name (part 2 of 2)
Subsystem of GCF_016458805.1 (allons42/eBiota), a genome-scale metabolic model of an organism or community that the file does not name. It holds 256 reactions and 236 genes.
The model file names no subsystems; reactions are grouped by the subsystem or pathway that their identifiers have in BiGG, VMH, KEGG or MetaCyc, so a group may be only a fragment of its pathway.

137. Maltose transport via ABC system (periplasm), EC 3.6.3.19
   ATP [cytosol] + H2O [cytosol] + Maltose [periplasm] → ADP [cytosol] + H+ [cytosol] + Maltose [cytosol] + Phosphate [cytosol]
   Genes: WP_124827467.1

138. Maltohexaose transport via ABC system (periplasm)
   ATP [cytosol] + H2O [cytosol] + Maltohexaose [periplasm] → ADP [cytosol] + H+ [cytosol] + Maltohexaose [cytosol] + Phosphate [cytosol]
   Genes: WP_124827467.1

139. Maltopentaose transport via ABC system (periplasm)
   ATP [cytosol] + H2O [cytosol] + Maltopentaose [periplasm] → ADP [cytosol] + H+ [cytosol] + Maltopentaose [cytosol] + Phosphate [cytosol]
   Genes: WP_124827467.1

140. Maltose transport via PEP:Pyr PTS (periplasm)
   Phosphoenolpyruvate [cytosol] + Maltose [periplasm] → Maltose 6'-phosphate [cytosol] + Pyruvate [cytosol]
   Genes: WP_006477716.1 or (WP_006477716.1 and WP_124827843.1)

141. Maltotriose transport via ABC system (periplasm), EC 3.6.3
   ATP [cytosol] + H2O [cytosol] + Maltotriose [periplasm] → ADP [cytosol] + H+ [cytosol] + Maltotriose [cytosol] + Phosphate [cytosol]
   Genes: WP_124827467.1

142. Maltotetraose transport via ABC system (periplasm), EC 3.6.3
   ATP [cytosol] + H2O [cytosol] + Maltotetraose [periplasm] → ADP [cytosol] + H+ [cytosol] + Maltotetraose [cytosol] + Phosphate [cytosol]
   Genes: WP_124827467.1

143. D-mannose transport via PEP:Pyr PTS (periplasm)
   Phosphoenolpyruvate [cytosol] + D-Mannose [periplasm] → D-Mannose 6-phosphate [cytosol] + Pyruvate [cytosol]
   Genes: WP_006477716.1 or (WP_006477716.1 and WP_124827843.1) or (WP_006477716.1 and WP_039346239.1 and WP_124827843.1)

144. Methanol reversible transport via diffusion (periplasm)
   Methanol [periplasm] ⇌ Methanol [cytosol]
   Genes: none (spontaneous)

145. L-methionine transport via ABC system (periplasm)
   ATP [cytosol] + H2O [cytosol] + L-Methionine [periplasm] → ADP [cytosol] + H+ [cytosol] + L-Methionine [cytosol] + Phosphate [cytosol]
   Genes: (WP_014897715.1 and WP_175787003.1) or (WP_124827864.1 and WP_175787003.1) or (WP_014897715.1 and WP_124827864.1 and WP_175787003.1) or (WP_014897715.1 and WP_124827916.1 and WP_175787003.1)

146. S-methylmethionine permease (periplasm)
   H+ [periplasm] + S-Methyl-L-methionine [periplasm] → H+ [cytosol] + S-Methyl-L-methionine [cytosol]
   Genes: WP_124829425.1

147. Mannitol transport via PEP:Pyr PTS (periplasm)
   Phosphoenolpyruvate [cytosol] + D-Mannitol [periplasm] → D-Mannitol 1-phosphate [cytosol] + Pyruvate [cytosol]
   Genes: WP_006477716.1 or (WP_006477716.1 and WP_124827843.1)

148. Manganese (Mn+2) transport in via proton symport (periplasm)
   H+ [periplasm] + Mn2+ [periplasm] → H+ [cytosol] + Mn2+ [cytosol]
   Genes: WP_124826510.1 or WP_199568894.1

149. Methanesulfonate transport via ABC system (periplasm)
   ATP [cytosol] + H2O [cytosol] + Methanesulfonate [periplasm] → ADP [cytosol] + H+ [cytosol] + Methanesulfonate [cytosol] + Phosphate [cytosol]
   Genes: WP_124826117.1 or WP_199568865.1 or (WP_059236395.1 and WP_124825797.1) or (WP_059236395.1 and WP_124826117.1) or (WP_124825797.1 and WP_124829801.1) or (WP_175751317.1 and WP_199569063.1) or (WP_059236395.1 and WP_124825797.1 and WP_124826117.1) or (WP_059236395.1 and WP_124825797.1 and WP_199569064.1) or (WP_124825797.1 and WP_124826117.1 and WP_175760454.1) or (WP_124825797.1 and WP_124826332.1 and WP_175760454.1) or (WP_124827824.1 and WP_124827825.1 and WP_124827826.1)

150. Nitrogen exchange, diffusion (periplasm)
   Nitrogen [periplasm] ⇌ Nitrogen [cytosol]

151. Nicotinic acid uptake (periplasm)
   Nicotinate [periplasm] → Nicotinate [cytosol]

152. NMN permease (periplasm)
   NMN [periplasm] → NMN [cytosol]
   Genes: WP_124830491.1

153. Nitrate transport via ABC system (periplasm), EC 3.6.3.26
   ATP [cytosol] + H2O [cytosol] + Nitrate [periplasm] → ADP [cytosol] + H+ [cytosol] + Nitrate [cytosol] + Phosphate [cytosol]
   Genes: WP_124825317.1 and WP_199568865.1

154. Oxaloacetate transport via proton symport 2 H  periplasm
   2 H+ [periplasm] + Oxaloacetate [periplasm] → 2 H+ [cytosol] + Oxaloacetate [cytosol]
   Genes: WP_124826467.1 or WP_124827835.1

155. Ornithine transport via ABC system (periplasm), EC 3.6.3.21
   ATP [cytosol] + H2O [cytosol] + Ornithine [periplasm] → ADP [cytosol] + H+ [cytosol] + Ornithine [cytosol] + Phosphate [cytosol]
   Genes: (WP_096502157.1 and WP_124827249.1 and WP_124830523.1) or (WP_096502157.1 and WP_124829111.1 and WP_148094085.1) or (WP_096502157.1 and WP_124827249.1 and WP_124829111.1 and WP_148094085.1) or (WP_096502157.1 and WP_124827249.1 and WP_124830523.1 and WP_148094085.1) or (WP_124826262.1 and WP_124826263.1 and WP_124826733.1 and WP_124830523.1)

156. Orotate transport via proton symport (2 H) (periplasm)
   2 H+ [periplasm] + Orotate [periplasm] → 2 H+ [cytosol] + Orotate [cytosol]
   Genes: WP_124827835.1

157. Oxalate:Formate antiporter (periplasm)
   Formate [cytosol] + Oxalate [periplasm] ⇌ Oxalate [cytosol] + Formate [periplasm]
   Genes: WP_175770072.1

158. Phosphatidate transport via ABC system (n-C12:0, periplasm)
   ATP [cytosol] + H2O [cytosol] + 1,2-didodecanoyl-sn-glycerol 3-phosphate [cytosol] → ADP [cytosol] + H+ [cytosol] + Phosphate [cytosol] + 1,2-didodecanoyl-sn-glycerol 3-phosphate [periplasm]
   Genes: WP_124826515.1 or WP_124827614.1

159. Phosphatidate transport via ABC system (n-C14:0, periplasm)
   ATP [cytosol] + H2O [cytosol] + 1,2-ditetradecanoyl-sn-glycerol 3-phosphate [cytosol] → ADP [cytosol] + H+ [cytosol] + Phosphate [cytosol] + 1,2-ditetradecanoyl-sn-glycerol 3-phosphate [periplasm]
   Genes: WP_124826515.1 or WP_124827614.1

160. Phosphatidate transport via ABC system (n-C14:1, periplasm)
   ATP [cytosol] + H2O [cytosol] + 1,2-ditetradec-7-enoyl-sn-glycerol 3-phosphate [cytosol] → ADP [cytosol] + H+ [cytosol] + Phosphate [cytosol] + 1,2-ditetradec-7-enoyl-sn-glycerol 3-phosphate [periplasm]
   Genes: WP_124826515.1 or WP_124827614.1

161. Phosphatidate transport via ABC system (n-C16:0, periplasm)
   ATP [cytosol] + H2O [cytosol] + 1,2-dihexadecanoyl-sn-glycerol 3-phosphate [cytosol] → ADP [cytosol] + H+ [cytosol] + Phosphate [cytosol] + 1,2-dihexadecanoyl-sn-glycerol 3-phosphate [periplasm]
   Genes: WP_124826515.1 or WP_124827614.1

162. Phosphatidate transport via ABC system (n-C16:1, periplasm)
   ATP [cytosol] + H2O [cytosol] + 1,2-dihexadec-9-enoyl-sn-glycerol 3-phosphate [cytosol] → ADP [cytosol] + H+ [cytosol] + Phosphate [cytosol] + 1,2-dihexadec-9-enoyl-sn-glycerol 3-phosphate [periplasm]
   Genes: WP_124826515.1 or WP_124827614.1

163. Phosphatidate transport via ABC system (n-C18:0, periplasm)
   ATP [cytosol] + H2O [cytosol] + 1,2-dioctadecanoyl-sn-glycerol 3-phosphate [cytosol] → ADP [cytosol] + H+ [cytosol] + Phosphate [cytosol] + 1,2-dioctadecanoyl-sn-glycerol 3-phosphate [periplasm]
   Genes: WP_124826515.1 or WP_124827614.1

164. Phosphatidate transport via ABC system (n-C18:1, periplasm)
   ATP [cytosol] + H2O [cytosol] + 1,2-dioctadec-11-enoyl-sn-glycerol 3-phosphate [cytosol] → ADP [cytosol] + H+ [cytosol] + Phosphate [cytosol] + 1,2-dioctadec-11-enoyl-sn-glycerol 3-phosphate [periplasm]
   Genes: WP_124826515.1 or WP_124827614.1

165. Phenylacetic acid transport via sodium symport MSF
   Sodium [periplasm] + Phenylacetic acid [periplasm] ⇌ Sodium [cytosol] + Phenylacetic acid [cytosol]
   Genes: WP_124827834.1

166. Phosphatidylethanolamine transport via ABC system (n-C12:0, periplasm)
   ATP [cytosol] + H2O [cytosol] + Phosphatidylethanolamine (didodecanoyl, n-C12:0) [cytosol] → ADP [cytosol] + H+ [cytosol] + Phosphate [cytosol] + Phosphatidylethanolamine (didodecanoyl, n-C12:0) [periplasm]
   Genes: WP_124826515.1 or WP_124827614.1

167. Phosphatidylethanolamine transport via ABC system (n-C14:0, periplasm)
   ATP [cytosol] + H2O [cytosol] + Phosphatidylethanolamine (ditetradecanoyl, n-C14:0) [cytosol] → ADP [cytosol] + H+ [cytosol] + Phosphate [cytosol] + Phosphatidylethanolamine (ditetradecanoyl, n-C14:0) [periplasm]
   Genes: WP_124826515.1 or WP_124827614.1

168. Phosphatidylethanolamine transport via ABC system (n-C14:1, periplasm)
   ATP [cytosol] + H2O [cytosol] + Phosphatidylethanolamine (ditetradec-7-enoyl, n-C14:1) [cytosol] → ADP [cytosol] + H+ [cytosol] + Phosphate [cytosol] + Phosphatidylethanolamine (ditetradec-7-enoyl, n-C14:1) [periplasm]
   Genes: WP_124826515.1 or WP_124827614.1

169. Phosphatidylethanolamine transport via ABC system (n-C16:0, periplasm)
   ATP [cytosol] + H2O [cytosol] + Phosphatidylethanolamine (dihexadecanoyl, n-C16:0) [cytosol] → ADP [cytosol] + H+ [cytosol] + Phosphate [cytosol] + Phosphatidylethanolamine (dihexadecanoyl, n-C16:0) [periplasm]
   Genes: WP_124826515.1 or WP_124827614.1

170. Phosphatidylethanolamine transport via ABC system (n-C16:1, periplasm)
   ATP [cytosol] + H2O [cytosol] + Phosphatidylethanolamine (dihexadec-9enoyl, n-C16:1) [cytosol] → ADP [cytosol] + H+ [cytosol] + Phosphate [cytosol] + Phosphatidylethanolamine (dihexadec-9enoyl, n-C16:1) [periplasm]
   Genes: WP_124826515.1 or WP_124827614.1

171. Phosphatidylethanolamine transport via ABC system (n-C18:0, periplasm)
   ATP [cytosol] + H2O [cytosol] + Phosphatidylethanolamine (dioctadecanoyl, n-C18:0) [cytosol] → ADP [cytosol] + H+ [cytosol] + Phosphate [cytosol] + Phosphatidylethanolamine (dioctadecanoyl, n-C18:0) [periplasm]
   Genes: WP_124826515.1 or WP_124827614.1

172. Phosphatidylethanolamine transport via ABC system (n-C18:1, periplasm)
   ATP [cytosol] + H2O [cytosol] + Phosphatidylethanolamine (dioctadec-11-enoyl, n-C18:1) [cytosol] → ADP [cytosol] + H+ [cytosol] + Phosphate [cytosol] + Phosphatidylethanolamine (dioctadec-11-enoyl, n-C18:1) [periplasm]
   Genes: WP_124826515.1 or WP_124827614.1

173. Phosphatidylglycerol transport via ABC system (n-C12:0, periplasm)
   ATP [cytosol] + H2O [cytosol] + Phosphatidylglycerol (didodecanoyl, n-C12:0) [cytosol] → ADP [cytosol] + H+ [cytosol] + Phosphate [cytosol] + Phosphatidylglycerol (didodecanoyl, n-C12:0) [periplasm]
   Genes: WP_124826515.1 or WP_124827614.1

174. Phosphatidylglycerol transport via ABC system (n-C14:0, periplasm)
   ATP [cytosol] + H2O [cytosol] + Phosphatidylglycerol (ditetradecanoyl, n-C14:0) [cytosol] → ADP [cytosol] + H+ [cytosol] + Phosphate [cytosol] + Phosphatidylglycerol (ditetradecanoyl, n-C14:0) [periplasm]
   Genes: WP_124826515.1 or WP_124827614.1

175. Phosphatidylglycerol transport via ABC system (n-C14:1, periplasm)
   ATP [cytosol] + H2O [cytosol] + Phosphatidylglycerol (ditetradec-7-enoyl, n-C14:1) [cytosol] → ADP [cytosol] + H+ [cytosol] + Phosphate [cytosol] + Phosphatidylglycerol (ditetradec-7-enoyl, n-C14:1) [periplasm]
   Genes: WP_124826515.1 or WP_124827614.1

176. Phosphatidylglycerol transport via ABC system (n-C16:0, periplasm)
   ATP [cytosol] + H2O [cytosol] + Phosphatidylglycerol (dihexadecanoyl, n-C16:0) [cytosol] → ADP [cytosol] + H+ [cytosol] + Phosphate [cytosol] + Phosphatidylglycerol (dihexadecanoyl, n-C16:0) [periplasm]
   Genes: WP_124826515.1 or WP_124827614.1

177. Phosphatidylglycerol transport via ABC system (n-C16:1, periplasm)
   ATP [cytosol] + H2O [cytosol] + Phosphatidylglycerol (dihexadec-9-enoyl, n-C16:1) [cytosol] → ADP [cytosol] + H+ [cytosol] + Phosphate [cytosol] + Phosphatidylglycerol (dihexadec-9-enoyl, n-C16:1) [periplasm]
   Genes: WP_124826515.1 or WP_124827614.1

178. Phosphatidylglycerol transport via ABC system (n-C18:0, periplasm)
   ATP [cytosol] + H2O [cytosol] + Phosphatidylglycerol (dioctadecanoyl, n-C18:0) [cytosol] → ADP [cytosol] + H+ [cytosol] + Phosphate [cytosol] + Phosphatidylglycerol (dioctadecanoyl, n-C18:0) [periplasm]
   Genes: WP_124826515.1 or WP_124827614.1

179. Phosphatidylglycerol transport via ABC system (n-C18:1, periplasm)
   ATP [cytosol] + H2O [cytosol] + Phosphatidylglycerol (dioctadec-11-enoyl, n-C18:1) [cytosol] → ADP [cytosol] + H+ [cytosol] + Phosphate [cytosol] + Phosphatidylglycerol (dioctadec-11-enoyl, n-C18:1) [periplasm]
   Genes: WP_124826515.1 or WP_124827614.1

180. Phosphatidylglycerophosphate transport via ABC system (n-C12:0, periplasm)
   ATP [cytosol] + H2O [cytosol] + Phosphatidylglycerophosphate (didodecanoyl, n-C12:0) [cytosol] → ADP [cytosol] + H+ [cytosol] + Phosphate [cytosol] + Phosphatidylglycerophosphate (didodecanoyl, n-C12:0) [periplasm]
   Genes: WP_124826515.1 or WP_124827614.1

181. Phosphatidylglycerophosphate transport via ABC system (n-C14:0, periplasm)
   ATP [cytosol] + H2O [cytosol] + Phosphatidylglycerophosphate (ditetradecanoyl, n-C14:0) [cytosol] → ADP [cytosol] + H+ [cytosol] + Phosphate [cytosol] + Phosphatidylglycerophosphate (ditetradecanoyl, n-C14:0) [periplasm]
   Genes: WP_124826515.1 or WP_124827614.1

182. Phosphatidylglycerophosphate transport via ABC system (n-C14:1, periplasm)
   ATP [cytosol] + H2O [cytosol] + Phosphatidylglycerophosphate (ditetradec-7-enoyl, n-C14:1) [cytosol] → ADP [cytosol] + H+ [cytosol] + Phosphate [cytosol] + Phosphatidylglycerophosphate (ditetradec-7-enoyl, n-C14:1) [periplasm]
   Genes: WP_124826515.1 or WP_124827614.1

183. Phosphatidylglycerophosphate transport via ABC system (n-C16:0, periplasm)
   ATP [cytosol] + H2O [cytosol] + Phosphatidylglycerophosphate (dihexadecanoyl, n-C16:0) [cytosol] → ADP [cytosol] + H+ [cytosol] + Phosphate [cytosol] + Phosphatidylglycerophosphate (dihexadecanoyl, n-C16:0) [periplasm]
   Genes: WP_124826515.1 or WP_124827614.1

184. Phosphatidylglycerophosphate transport via ABC system (n-C16:1, periplasm)
   ATP [cytosol] + H2O [cytosol] + Phosphatidylglycerophosphate (dihexadec-9-enoyl, n-C16:1) [cytosol] → ADP [cytosol] + H+ [cytosol] + Phosphate [cytosol] + Phosphatidylglycerophosphate (dihexadec-9-enoyl, n-C16:1) [periplasm]
   Genes: WP_124826515.1 or WP_124827614.1

185. Phosphatidylglycerophosphate transport via ABC system (n-C18:0, periplasm)
   ATP [cytosol] + H2O [cytosol] + Phosphatidylglycerophosphate (dioctadecanoyl, n-C18:0) [cytosol] → ADP [cytosol] + H+ [cytosol] + Phosphate [cytosol] + Phosphatidylglycerophosphate (dioctadecanoyl, n-C18:0) [periplasm]
   Genes: WP_124826515.1 or WP_124827614.1

186. Phosphatidylglycerophosphate transport via ABC system (n-C18:1, periplasm)
   ATP [cytosol] + H2O [cytosol] + Phosphatidylglycerophosphate (dioctadec-11-enoyl, n-C18:1) [cytosol] → ADP [cytosol] + H+ [cytosol] + Phosphate [cytosol] + Phosphatidylglycerophosphate (dioctadec-11-enoyl, n-C18:1) [periplasm]
   Genes: WP_124826515.1 or WP_124827614.1

187. Protoheme transport via ABC system (periplasm), EC 3.6.3.41
   ATP [cytosol] + H2O [cytosol] + Protoheme [cytosol] → ADP [cytosol] + H+ [cytosol] + Phosphate [cytosol] + Protoheme [periplasm]
   Genes: WP_006401647.1 and WP_124827098.1 and WP_124827099.1

188. L-phenylalanine reversible transport via proton symport (periplasm)
   H+ [periplasm] + L-Phenylalanine [periplasm] ⇌ H+ [cytosol] + L-Phenylalanine [cytosol]
   Genes: WP_124826044.1 or WP_124829425.1 or WP_124830238.1

189. H+/Propionate symporter (periplasm)
   H+ [periplasm] + Propionate (n-C3:0) [periplasm] → H+ [cytosol] + Propionate (n-C3:0) [cytosol]
   Genes: WP_124830841.1

190. Na+/Propionate symporter (periplasm)
   Sodium [periplasm] + Propionate (n-C3:0) [periplasm] → Sodium [cytosol] + Propionate (n-C3:0) [cytosol]
   Genes: WP_124830841.1

191. 3-phenylpropionate transport via proton symport, reversible (periplasm)
   H+ [periplasm] + Phenylpropanoate [periplasm] ⇌ H+ [cytosol] + Phenylpropanoate [cytosol]

192. L-proline transport via ABC system (periplasm)
   ATP [cytosol] + H2O [cytosol] + L-Proline [periplasm] → ADP [cytosol] + H+ [cytosol] + Phosphate [cytosol] + L-Proline [cytosol]
   Genes: WP_124826843.1 or WP_124828669.1 or (WP_124826843.1 and WP_124826845.1) or (WP_124826843.1 and WP_124827034.1) or (WP_096506728.1 and WP_124825911.1 and WP_124828045.1)

193. L-proline reversible transport via proton symport (periplasm)
   H+ [periplasm] + L-Proline [periplasm] ⇌ H+ [cytosol] + L-Proline [cytosol]
   Genes: WP_124829584.1 or WP_124829651.1 or WP_124830158.1

194. L-Prolinylglycine (Pro-Gly) transport via ABC system (periplasm)
   ATP [cytosol] + H2O [cytosol] + L-Prolinylglycine [periplasm] → ADP [cytosol] + H+ [cytosol] + Phosphate [cytosol] + L-Prolinylglycine [cytosol]
   Genes: (WP_096508485.1 and WP_124828128.1 and WP_124828129.1 and WP_124828130.1 and WP_124828131.1) or (WP_096508485.1 and WP_124828128.1 and WP_124828129.1 and WP_124828131.1 and WP_199568458.1)

195. Putrescine transport via ABC system (periplasm), EC 3.6.3.31
   ATP [cytosol] + H2O [cytosol] + Putrescine [periplasm] → ADP [cytosol] + H+ [cytosol] + Phosphate [cytosol] + Putrescine [cytosol]
   Genes: WP_124829909.1 or WP_175750653.1 or (WP_124826122.1 and WP_175751090.1) or (WP_124828224.1 and WP_175751090.1) or (WP_124829909.1 and WP_175751090.1) or (WP_124828223.1 and WP_124829908.1 and WP_124829909.1) or (WP_098553010.1 and WP_124826417.1 and WP_175750653.1 and WP_175750705.1) or (WP_124828223.1 and WP_124829908.1 and WP_124829909.1 and WP_124830146.1) or (WP_124829629.1 and WP_124829908.1 and WP_124829909.1 and WP_124830146.1) or (WP_124830466.1 and WP_124830468.1 and WP_175770751.1 and WP_199568539.1) or (WP_124830466.1 and WP_124830468.1 and WP_175770751.1 and WP_199569013.1) or (WP_124830466.1 and WP_124831035.1 and WP_175770751.1 and WP_199569013.1) or (WP_124830466.1 and WP_175770751.1 and WP_199568478.1 and WP_199569013.1) or (WP_124830468.1 and WP_124831033.1 and WP_175770751.1 and WP_199569013.1)

196. P XYLtpp
   P-methyltoluene [periplasm] ⇌ P-methyltoluene [cytosol]

197. Pyridoxamine import
   Pyridoxamine [periplasm] → Pyridoxamine [cytosol]

198. Pyruvate transport via sodium symport
   Sodium [periplasm] + Pyruvate [periplasm] → Sodium [cytosol] + Pyruvate [cytosol]
   Genes: WP_124830841.1

199. D-ribose transport via ABC system (periplasm), EC 3.6.3.17
   ATP [cytosol] + H2O [cytosol] + D-Ribose [periplasm] → ADP [cytosol] + H+ [cytosol] + Phosphate [cytosol] + D-Ribose [cytosol]
   Genes: WP_124827867.1 or WP_124828932.1 or WP_175761577.1 or (WP_124825811.1 and WP_124826965.1) or (WP_124825905.1 and WP_124826964.1) or (WP_124826966.1 and WP_175761577.1) or (WP_124827867.1 and WP_175751222.1) or (WP_096505414.1 and WP_124825764.1 and WP_124825765.1) or (WP_124826964.1 and WP_124826965.1 and WP_124826966.1) or (WP_124826965.1 and WP_124826966.1 and WP_175761577.1)

200. Salmochelin S4 transport via ABC system periplasm
   ATP [cytosol] + H2O [cytosol] + Salmochelin-S4 [cytosol] → ADP [cytosol] + H+ [cytosol] + Phosphate [cytosol] + Salmochelin-S4 [periplasm]
   Genes: WP_124826251.1

201. Salmochelin SX facilitated transport periplasm
   Salmochelin-SX [periplasm] ⇌ Salmochelin-SX [cytosol]

202. Salicin transport via PEPPyr  periplasm
   Phosphoenolpyruvate [cytosol] + Salicin [periplasm] → Pyruvate [cytosol] + Salicin 6-phosphate [cytosol]
   Genes: WP_175761447.1

203. D-sorbitol transport via PEP:Pyr PTS (periplasm)
   Phosphoenolpyruvate [cytosol] + D-Sorbitol [periplasm] → Pyruvate [cytosol] + D-Sorbitol 6-phosphate [cytosol]
   Genes: WP_006477716.1 and WP_124827843.1

204. Shikimate transport in via proton symport (periplasm)
   H+ [periplasm] + Shikimate [periplasm] → H+ [cytosol] + Shikimate [cytosol]
   Genes: WP_124826008.1 or WP_124830968.1

205. Sulfite transport via ABC system (periplasm)
   ATP [cytosol] + H2O [cytosol] + Sulfite [periplasm] → ADP [cytosol] + H+ [cytosol] + Phosphate [cytosol] + Sulfite [cytosol]
   Genes: WP_124825767.1 and WP_124825769.1 and WP_124825770.1 and WP_175770117.1

206. Succinate transport via proton symport (2 H) (periplasm)
   2 H+ [periplasm] + Succinate [periplasm] → 2 H+ [cytosol] + Succinate [cytosol]
   Genes: WP_124827835.1

207. Sucrose transport via PEP:Pyr  (periplasm)
   Phosphoenolpyruvate [cytosol] + Sucrose [periplasm] → Pyruvate [cytosol] + Sucrose 6-phosphate [cytosol]
   Genes: WP_006477716.1 and WP_124827843.1

208. Sulfoacetate transport via ABC system (periplasm)
   ATP [cytosol] + H2O [cytosol] + Sulfoacetate [periplasm] → ADP [cytosol] + H+ [cytosol] + Phosphate [cytosol] + Sulfoacetate [cytosol]
   Genes: WP_124826117.1 or WP_199568865.1 or (WP_059236395.1 and WP_124825797.1) or (WP_059236395.1 and WP_124826117.1) or (WP_124825797.1 and WP_124829801.1) or (WP_175751317.1 and WP_199569063.1) or (WP_059236395.1 and WP_124825797.1 and WP_124826117.1) or (WP_059236395.1 and WP_124825797.1 and WP_199569064.1) or (WP_124825797.1 and WP_124826117.1 and WP_175760454.1)

209. T4HCINNM transport via diffusion  periplasm
   Trans 4 Hydroxycinnamate [periplasm] ⇌ Trans 4 Hydroxycinnamate [cytosol]

210. Taurine transport via ABC system (periplasm), EC 3.6.3.36
   ATP [cytosol] + H2O [cytosol] + Taurine [periplasm] → ADP [cytosol] + H+ [cytosol] + Phosphate [cytosol] + Taurine [cytosol]
   Genes: WP_124827825.1 or WP_124830117.1 or WP_199568865.1 or (WP_124827826.1 and WP_124830117.1) or (WP_175751317.1 and WP_199569063.1) or (WP_124825797.1 and WP_124826332.1 and WP_175760454.1) or (WP_124827824.1 and WP_124827825.1 and WP_124827826.1)

211. Thiamine transport via ABC system (periplasm)
   ATP [cytosol] + H2O [cytosol] + Thiamin [periplasm] → ADP [cytosol] + H+ [cytosol] + Phosphate [cytosol] + Thiamin [cytosol]
   Genes: WP_096507389.1 or (WP_096507389.1 and WP_124829903.1)

212. Toluene transport via diffusion
   Toluene [periplasm] ⇌ Toluene [cytosol]

213. Trehalose transport via PEP:Pyr PTS (periplasm), EC 2.7.1.69
   Phosphoenolpyruvate [cytosol] + Trehalose [periplasm] → Pyruvate [cytosol] + Alpha,alpha'-Trehalose 6-phosphate [cytosol]
   Genes: WP_006477716.1 or (WP_006477716.1 and WP_124827843.1)

214. L-tryptophan reversible transport via proton symport (periplasm)
   H+ [periplasm] + L-Tryptophan [periplasm] ⇌ H+ [cytosol] + L-Tryptophan [cytosol]
   Genes: WP_124826044.1

215. L-tyrosine reversible transport via proton symport (periplasm)
   H+ [periplasm] + L-Tyrosine [periplasm] ⇌ H+ [cytosol] + L-Tyrosine [cytosol]
   Genes: WP_124826044.1 or WP_124829425.1 or WP_124830238.1

216. UHBZ1t LPAREN pp RPAREN
   H+ [periplasm] + 4-Hydroxybenzoate [periplasm] ⇌ 4-Hydroxybenzoate [cytosol] + H+ [cytosol]
   Genes: WP_124830385.1

217. Uracil transport in via proton symport (periplasm)
   H+ [periplasm] + Uracil [periplasm] → H+ [cytosol] + Uracil [cytosol]
   Genes: WP_124828104.1

218. L-valine transport via ABC system (periplasm)
   ATP [cytosol] + H2O [cytosol] + L-Valine [periplasm] → ADP [cytosol] + H+ [cytosol] + Phosphate [cytosol] + L-Valine [cytosol]
   Genes: (WP_096501694.1 and WP_124826987.1 and WP_124829698.1) or (WP_124827343.1 and WP_124828773.1 and WP_124830301.1) or (WP_059233415.1 and WP_124827341.1 and WP_124830303.1 and WP_199568552.1) or (WP_096501694.1 and WP_124825914.1 and WP_124826987.1 and WP_124829698.1) or (WP_096501694.1 and WP_124826985.1 and WP_124826987.1 and WP_124829698.1) or (WP_096501694.1 and WP_124826985.1 and WP_124826987.1 and WP_124830157.1) or (WP_096501694.1 and WP_124826984.1 and WP_124826985.1 and WP_124826987.1 and WP_175769970.1) or (WP_096501694.1 and WP_124826985.1 and WP_124826987.1 and WP_124830157.1 and WP_175769970.1)

219. L-valine reversible transport via proton symport (periplasm)
   H+ [periplasm] + L-Valine [periplasm] ⇌ H+ [cytosol] + L-Valine [cytosol]
   Genes: WP_124829308.1

220. Vanillateproton symport transport
   H+ [periplasm] + Vanillate [periplasm] ⇌ H+ [cytosol] + Vanillate [cytosol]
   Genes: WP_175761706.1

221. Vanillinproton symport transport
   H+ [periplasm] + Vanillin [periplasm] ⇌ H+ [cytosol] + Vanillin [cytosol]
   Genes: WP_175761706.1

222. Xanthine transport in via proton symport (periplasm)
   H+ [periplasm] + Xanthine [periplasm] → H+ [cytosol] + Xanthine [cytosol]
   Genes: WP_199569060.1

223. D-xylose transport in via proton symport (periplasm)
   H+ [periplasm] + D-Xylose [periplasm] → H+ [cytosol] + D-Xylose [cytosol]

224. L-xylulose transport in via proton symport (periplasm)
   H+ [periplasm] + L-Xylulose [periplasm] → H+ [cytosol] + L-Xylulose [cytosol]
   Genes: WP_175769918.1 or (WP_175750443.1 and WP_175769918.1)

225. L-arabinose transport via ABC system (periplasm), EC 3.6.3.17
   ATP [cytosol] + H2O [cytosol] + L-Arabinose [periplasm] → ADP [cytosol] + L-Arabinose [cytosol] + H+ [cytosol] + Phosphate [cytosol]
   Genes: (WP_124827178.1 and WP_175750755.1) or (WP_124827179.1 and WP_175750755.1) or (WP_124827178.1 and WP_124827179.1 and WP_175750755.1)

226. L-arabinose transport via proton antiport (periplasm)
   L-Arabinose [cytosol] + H+ [periplasm] → H+ [cytosol] + L-Arabinose [periplasm]
   Genes: WP_124828945.1 or WP_175770667.1

227. L-arginine transport via ABC system (periplasm), EC 3.6.3.21
   ATP [cytosol] + H2O [cytosol] + L-Arginine [periplasm] → ADP [cytosol] + L-Arginine [cytosol] + H+ [cytosol] + Phosphate [cytosol]
   Genes: (WP_124825755.1 and WP_199568853.1) or (WP_096502157.1 and WP_124827249.1 and WP_124830523.1) or (WP_096502157.1 and WP_124829111.1 and WP_148094085.1) or (WP_096502157.1 and WP_124827249.1 and WP_124829111.1 and WP_148094085.1) or (WP_096502157.1 and WP_124827249.1 and WP_124830523.1 and WP_148094085.1) or (WP_124826262.1 and WP_124826263.1 and WP_124826733.1 and WP_124830523.1)

228. Arginine/agmatine antiport (periplasm)
   Agmatine [cytosol] + L-Arginine [periplasm] ⇌ L-Arginine [cytosol] + Agmatine [periplasm]
   Genes: WP_124830041.1

229. L-arginine transport out via proton antiport (cytoplasm to periplasm)
   L-Arginine [cytosol] + H+ [periplasm] → H+ [cytosol] + L-Arginine [periplasm]
   Genes: WP_124830399.1

230. Lysine/Cadaverine antiporter (periplasm)
   1,5-Diaminopentane [cytosol] + H+ [periplasm] + L-Lysine [periplasm] → H+ [cytosol] + L-Lysine [cytosol] + 1,5-Diaminopentane [periplasm]

231. L-lysine transport out via proton antiport (cytoplasm to periplasm)
   L-Lysine [cytosol] + H+ [periplasm] → H+ [cytosol] + L-Lysine [periplasm]
   Genes: WP_124827904.1 or WP_124830399.1

232. L-lysine transport via ABC system (periplasm), EC 3.6.3.21
   ATP [cytosol] + H2O [cytosol] + L-Lysine [periplasm] → ADP [cytosol] + H+ [cytosol] + L-Lysine [cytosol] + Phosphate [cytosol]
   Genes: (WP_124825755.1 and WP_199568853.1) or (WP_096502157.1 and WP_124827249.1 and WP_124830523.1) or (WP_096502157.1 and WP_124829111.1 and WP_148094085.1) or (WP_124826262.1 and WP_124826264.1 and WP_124826265.1) or (WP_124826264.1 and WP_124826969.1 and WP_124829798.1) or (WP_096502157.1 and WP_124827249.1 and WP_124829111.1 and WP_148094085.1) or (WP_096502157.1 and WP_124827249.1 and WP_124830523.1 and WP_148094085.1) or (WP_124826262.1 and WP_124826263.1 and WP_124826733.1 and WP_124830523.1)

233. L-lysine transport in via proton symport (periplasm)
   H+ [periplasm] + L-Lysine [periplasm] → H+ [cytosol] + L-Lysine [cytosol]
   Genes: WP_124830515.1

234. Cadmium (Cd+2) transport out via proton antiport (periplasm)
   Cadmium [cytosol] + H+ [periplasm] + Potassium [periplasm] → H+ [cytosol] + Potassium [cytosol] + Cadmium [periplasm]
   Genes: (WP_124826084.1 and WP_124828733.1) or (WP_124826085.1 and WP_199568866.1) or (WP_124826084.1 and WP_124828733.1 and WP_175751681.1) or (WP_124826085.1 and WP_175751681.1 and WP_199568866.1)

235. Ammonium transport out via K+ antiport (periplasm)
   Potassium [cytosol] + Ammonium [periplasm] → Ammonium [cytosol] + Potassium [periplasm]
   Genes: WP_098549255.1

236. Cobalt transport out via proton antiporter (periplasm)
   Co2+ [cytosol] + H+ [periplasm] + Potassium [periplasm] → H+ [cytosol] + Potassium [cytosol] + Co2+ [periplasm]
   Genes: (WP_124826084.1 and WP_124828733.1) or (WP_124826085.1 and WP_199568866.1) or (WP_124826084.1 and WP_124828733.1 and WP_175751681.1) or (WP_124826085.1 and WP_175751681.1 and WP_199568866.1)

237. Iron(II) transport out via antiport (periplasm)
   Fe2+ [cytosol] + H+ [periplasm] + Potassium [periplasm] → H+ [cytosol] + Potassium [cytosol] + Fe2+ [periplasm]
   Genes: (WP_124826084.1 and WP_124828733.1) or (WP_124826085.1 and WP_199568866.1) or (WP_124826084.1 and WP_124828733.1 and WP_175751681.1) or (WP_124826085.1 and WP_175751681.1 and WP_199568866.1)

238. Iron (II) transport via ABC system (GTP) (periplasm)
   GTP [cytosol] + H2O [cytosol] + Fe2+ [periplasm] → Fe2+ [cytosol] + GDP [cytosol] + H+ [cytosol] + Phosphate [cytosol]
   Genes: WP_096507522.1

239. H+/K+ gastric/non-gastric P-ATPase and ABC ATPase (periplasm), EC 3.6.3.12
   ATP [cytosol] + H2O [cytosol] + Potassium [periplasm] → ADP [cytosol] + Potassium [cytosol] + Phosphate [cytosol] + H+ [periplasm]
   Genes: WP_124827596.1 and WP_124827598.1

240. Nickel transport out via antiport (periplasm)
   Nickel [cytosol] + H+ [periplasm] + Potassium [periplasm] → H+ [cytosol] + Potassium [cytosol] + Nickel [periplasm]
   Genes: (WP_124826084.1 and WP_124828733.1) or (WP_124826085.1 and WP_199568866.1) or (WP_124826084.1 and WP_124828733.1 and WP_175751681.1) or (WP_124826085.1 and WP_175751681.1 and WP_199568866.1)

241. Zinc transport out via antiport (periplasm)
   Zinc [cytosol] + H+ [periplasm] + Potassium [periplasm] → H+ [cytosol] + Potassium [cytosol] + Zinc [periplasm]
   Genes: (WP_124826084.1 and WP_124828733.1) or (WP_124826085.1 and WP_199568866.1) or (WP_124826084.1 and WP_124828733.1 and WP_175751681.1) or (WP_124826085.1 and WP_175751681.1 and WP_199568866.1)

242. Chromate transport via ABC system (periplasm)
   ATP [cytosol] + H2O [cytosol] + Chromate [periplasm] → ADP [cytosol] + H+ [cytosol] + Phosphate [cytosol] + Chromate [cytosol]
   Genes: WP_124825767.1 and WP_124825769.1 and WP_124825770.1 and WP_175770117.1

243. Chromate transport out via proton antiport (cytoplasm to periplasm)
   H+ [periplasm] + Chromate [cytosol] → H+ [cytosol] + Chromate [periplasm]
   Genes: WP_124828101.1

244. L-cysteine export via ABC system (cytoplasm to periplasm), EC 3.6.3.21
   ATP [cytosol] + L-Cysteine [cytosol] + H2O [cytosol] → ADP [cytosol] + H+ [cytosol] + Phosphate [cytosol] + L-Cysteine [periplasm]
   Genes: WP_199568429.1

245. L-cysteine uptake via ABC system (periplasm), EC 3.6.3.21
   ATP [cytosol] + H2O [cytosol] + L-Cysteine [periplasm] → ADP [cytosol] + L-Cysteine [cytosol] + H+ [cytosol] + Phosphate [cytosol]
   Genes: WP_124828218.1 and WP_124828219.1 and WP_124828643.1

246. L-cysteine export via facilitated transport
   L-Cysteine [cytosol] → L-Cysteine [periplasm]
   Genes: WP_124826089.1 or WP_124828272.1 or WP_175760884.1

247. D-arabinose transport via ABC system (periplasm)
   ATP [cytosol] + H2O [cytosol] + D Arabinose [periplasm] → ADP [cytosol] + H+ [cytosol] + Phosphate [cytosol] + D Arabinose [cytosol]
   Genes: (WP_124827178.1 and WP_175750755.1) or (WP_124827179.1 and WP_175750755.1) or (WP_124827178.1 and WP_124827179.1 and WP_175750755.1) or (WP_124827178.1 and WP_175750755.1 and WP_199568747.1)

248. D-arabinose transport via proton antiport (periplasm)
   H+ [periplasm] + D Arabinose [cytosol] → H+ [cytosol] + D Arabinose [periplasm]
   Genes: WP_124825763.1 or WP_124828945.1 or WP_175770667.1

249. Glutathione export via ABC system (cytoplasm to periplasm)
   ATP [cytosol] + Reduced glutathione [cytosol] + H2O [cytosol] → ADP [cytosol] + H+ [cytosol] + Phosphate [cytosol] + Reduced glutathione [periplasm]
   Genes: WP_174927552.1 or WP_199568429.1

250. Reduced glutathione via ABC system (periplasm)
   ATP [cytosol] + H2O [cytosol] + Reduced glutathione [periplasm] → ADP [cytosol] + Reduced glutathione [cytosol] + H+ [cytosol] + Phosphate [cytosol]
   Genes: (WP_124826183.1 and WP_124826184.1 and WP_124826186.1) or (WP_124826184.1 and WP_124826185.1 and WP_124826186.1) or (WP_124826183.1 and WP_124826184.1 and WP_124826185.1 and WP_124826186.1)

251. Melibiose transport in via symport (periplasm)
   H+ [periplasm] + Melibiose [periplasm] → H+ [cytosol] + Melibiose [cytosol]
   Genes: WP_175750627.1

252. Melibiose transport in via antiport (periplasm)
   Melibiose [cytosol] + H+ [periplasm] → H+ [cytosol] + Melibiose [periplasm]
   Genes: WP_124828945.1 or WP_175770667.1

253. Spermidine transport via ABC system (periplasm), EC 3.6.3.31
   ATP [cytosol] + H2O [cytosol] + Spermidine [periplasm] → ADP [cytosol] + H+ [cytosol] + Phosphate [cytosol] + Spermidine [cytosol]
   Genes: WP_124829909.1 or (WP_124826122.1 and WP_175751090.1) or (WP_124828224.1 and WP_175751090.1) or (WP_124829909.1 and WP_175751090.1) or (WP_124828223.1 and WP_124829908.1 and WP_124829909.1) or (WP_098553010.1 and WP_124826417.1 and WP_175750653.1 and WP_175750705.1) or (WP_124828223.1 and WP_124829908.1 and WP_124829909.1 and WP_124830146.1) or (WP_124829629.1 and WP_124829908.1 and WP_124829909.1 and WP_124830146.1)

254. Spermidine transport out via proton antiport (periplasm)
   Spermidine [cytosol] + H+ [periplasm] → H+ [cytosol] + Spermidine [periplasm]
   Genes: WP_096508332.1 and WP_098551031.1

255. L-threonine transport via ABC system (periplasm)
   ATP [cytosol] + H2O [cytosol] + L-Threonine [periplasm] → ADP [cytosol] + H+ [cytosol] + Phosphate [cytosol] + L-Threonine [cytosol]
   Genes: (WP_096501694.1 and WP_124826987.1 and WP_124829698.1) or (WP_096501694.1 and WP_124825914.1 and WP_124826987.1 and WP_124829698.1) or (WP_096501694.1 and WP_124826985.1 and WP_124826987.1 and WP_124829698.1) or (WP_096501694.1 and WP_124826985.1 and WP_124826987.1 and WP_124830157.1) or (WP_096501694.1 and WP_124826984.1 and WP_124826985.1 and WP_124826987.1 and WP_175769970.1) or (WP_096501694.1 and WP_124826985.1 and WP_124826987.1 and WP_124830157.1 and WP_175769970.1)

256. L-threonine efflux transport via proton antiport (periplasm)
   L-Threonine [cytosol] + H+ [periplasm] → H+ [cytosol] + L-Threonine [periplasm]
   Genes: WP_124826467.1 or WP_124828139.1